# Nitrogen cycle - Croceimicrobium hydrocarbonivorans
KEGG pathway chyd01310
Organism: Croceimicrobium hydrocarbonivorans (Prokaryotes > Bacteria > Bacteroidota > Croceimicrobium)
Projected from a reference pathway through KEGG orthologs, so not all of it need apply to this organism.
Class: Pathway map

## Reactions
* Nitrous oxide => Nitrogen. Nitrogen + 2 Ferricytochrome c + H2O <=> Nitrous oxide + 2 Ferrocytochrome c + 2 H+ (R02804, EC 1.7.2.4). Catalysed by nitrous-oxide reductase: nosZ (H4K34_05245).
